fluoroacetate and fluorothreonine biosynthesis in an organism or community that the file does not name
Subsystem of B_wexlerae (DriesClose/Validation-PaRMMoSaHN), a genome-scale metabolic model of an organism or community that the file does not name. It holds 11 reactions and 2 genes.

1. Adenosine:phosphate alpha-D-ribosyltransferase, EC 2.4.2.1
   Phosphate + Adenosine <=> Adenine + Ribose 1-phosphate  (cytosol)
   Genes: KMAKEL_05730 or KMAKEL_16260

2. Deoxyadenosine:orthophosphate ribosyltransferase, EC 2.4.2.1
   Phosphate + Deoxyadenosine <=> Adenine + deoxyribose-1-phosphate  (cytosol)
   Genes: KMAKEL_05730 or KMAKEL_16260

3. Deoxyguanosine:orthophosphate ribosyltransferase, EC 2.4.2.1
   Phosphate + Deoxyguanosine <=> Guanine + deoxyribose-1-phosphate  (cytosol)
   Genes: KMAKEL_05730 or KMAKEL_16260

4. guanosine:phosphate alpha-D-ribosyltransferase, EC 2.4.2.1
   Phosphate + Guanosine <=> Ribose 1-phosphate + Guanine  (cytosol)
   Genes: KMAKEL_05730 or KMAKEL_16260

5. inosine:phosphate alpha-D-ribosyltransferase, EC 2.4.2.1
   Phosphate + Inosine <=> Ribose 1-phosphate + HYXN  (cytosol)
   Genes: KMAKEL_05730 or KMAKEL_16260

6. Deoxyinosine:orthophosphate ribosyltransferase, EC 2.4.2.1
   Phosphate + Deoxyinosine <=> HYXN + deoxyribose-1-phosphate  (cytosol)
   Genes: KMAKEL_05730 or KMAKEL_16260

7. deoxyuridine:orthophosphate 2-deoxy-D-ribosyltransferase, EC 2.4.2.1
   Phosphate + Deoxyuridine <=> Uracil + deoxyribose-1-phosphate  (cytosol)
   Genes: KMAKEL_05730 or KMAKEL_16260

8. purine-nucleoside:phosphate ribosyltransferase, EC 2.4.2.1
   Phosphate + Nebularine <=> Ribose 1-phosphate + Purine  (cytosol)
   Genes: KMAKEL_05730 or KMAKEL_16260

9. N-Ribosylnicotinamide:orthophosphate ribosyltransferase, EC 2.4.2.1
   Phosphate + N-Ribosylnicotinamide => H+ + Ribose 1-phosphate + Nicotinamide  (cytosol)
   Genes: KMAKEL_05730 or KMAKEL_16260

10. Nicotinate D-ribonucleoside:orthophosphate ribosyltransferase, EC 2.4.2.1
   Phosphate + Nicotinate D-ribonucleoside => H+ + Ribose 1-phosphate + Niacin  (cytosol)
   Genes: KMAKEL_05730 or KMAKEL_16260

11. Xanthosine:orthophosphate ribosyltransferase, EC 2.4.2.1
   Phosphate + Xanthosine => Ribose 1-phosphate + XAN  (cytosol)
   Genes: KMAKEL_05730 or KMAKEL_16260